Peptidoglycan biosynthesis in Ligilactobacillus salivarius
Subsystem of Lactobacillus salivarius strain CCuG47825 (Tjmoutinho/Lactobacillus), a genome-scale metabolic model of Ligilactobacillus salivarius. It holds 7 reactions and 4 genes.
The model file names no subsystems; reactions are grouped by the subsystem or pathway that their identifiers have in BiGG, VMH, KEGG or MetaCyc, so a group may be only a fragment of its pathway.

1. UDP-N-acetylmuramoyl-L-alanyl-D-glutamate:L-lysine gamma-ligase (ADP-forming), EC 6.3.2.7
   ATP + L-Lysine + UDP-N-acetylmuramoyl-L-alanyl-D-glutamate ⇌ ADP + Phosphate + H+ + UDP-N-acetylmuramoyl-L-alanyl-D-glutamyl-L-lysine  (cytosol)
   Genes: 1624__SBML_DOT>SBML_DOT__peg_._573

2. Undecaprenyl-diphosphate phosphohydrolase, EC 3.6.1.27
   H2O + Bactoprenyl diphosphate → Phosphate + 2 H+ + Undecaprenylphosphate  (cytosol)

3. UDPMurAc(oyl-L-Ala-D-gamma-Glu-L-Lys-D-Ala-D-Ala):undecaprenyl-phosphate phospho-N-acetylmuramoyl-pentapeptide-transferase, EC 2.7.8.13
   Undecaprenylphosphate + UDPMurAc(oyl-L-Ala-D-gamma-Glu-L-Lys-D-Ala-D-Ala) ⇌ UMP + MurAc(oyl-L-Ala-D-gamma-Glu-L-Lys-D-Ala-D-Ala)-diphospho- undecaprenol  (cytosol)
   Genes: 1624__SBML_DOT>SBML_DOT__peg_._1063

4. UDP-N-acetylmuramoyl-L-alanyl-gamma-D-glutamyl-meso-2,6-diaminopimeloyl-D-alanyl-D-alanine:undecaprenyl-phosphate phospho-N-acetylmuramoyl-pentapeptide-transferase, EC 2.7.8.13
   Undecaprenylphosphate + UDP-N-acetylmuramoyl-L-alanyl-D-glutamyl-6-carboxy-L-lysyl-D-alanyl- D-alanine ⇌ UMP + Undecaprenyl-diphospho-N-acetylmuramoyl-L-alanyl-D-glutamyl-meso-2-6-diaminopimeloyl-D-alanyl-D-alanine  (cytosol)
   Genes: 1624__SBML_DOT>SBML_DOT__peg_._1063

5. UDP-N-acetyl-D-glucosamine:undecaprenyl-diphospho-N-acetylmuramoyl-L-alanyl-gamma-D-glutamyl-meso-2,6-diaminopimeloyl-D-alanyl-D-alanine 4-beta-N-acetylglucosaminlytransferase, EC 2.4.1.227
   UDP-N-acetylglucosamine + Undecaprenyl-diphospho-N-acetylmuramoyl-L-alanyl-D-glutamyl-meso-2-6-diaminopimeloyl-D-alanyl-D-alanine ⇌ UDP + Undecaprenyl-diphospho-N-acetylmuramoyl--N-acetylglucosamine-L-ala-D-glu-meso-2-6-diaminopimeloyl-D-ala-D-ala  (cytosol)
   Genes: 1624__SBML_DOT>SBML_DOT__peg_._1065

6. UDP-N-acetyl-D-glucosamine:N-acetyl-alpha-D-muramyl(oyl-L-Ala-gamma-D-Glu-L-Lys-D-Ala-D-Ala)-diphosphoundecaprenol 4-beta-N-acetylglucosaminlytransferase, EC 2.4.1.227
   UDP-N-acetylglucosamine + MurAc(oyl-L-Ala-D-gamma-Glu-L-Lys-D-Ala-D-Ala)-diphospho- undecaprenol ⇌ UDP + Undecaprenyl-diphospho-N-acetylmuramoyl-(N-acetylglucosamine)-L-alanyl-gamma-D-glutamyl-L-lysyl-D-alanyl-D-alanine  (cytosol)
   Genes: 1624__SBML_DOT>SBML_DOT__peg_._1065

7. Undecaprenyl-diphospho-N-acetylmuramoyl-(N-acetylglucosamine)-L-alanyl-gamma-D-glutamyl-L-lysyl-D-alanyl-D-alanine:ammonia ligase (ADP-forming), EC 6.3.5.-
   ATP + NH3 + Undecaprenyl-diphospho-N-acetylmuramoyl-(N-acetylglucosamine)-L-alanyl-gamma-D-glutamyl-L-lysyl-D-alanyl-D-alanine → ADP + Phosphate + H+ + Undecaprenyl-diphospho-N-acetylmuramoyl-(N-acetylglucosamine)-L-alanyl-D-isoglutaminyl-L-lysyl-D-alanyl-D-alanine  (cytosol)
   Genes: 1624__SBML_DOT>SBML_DOT__peg_._585

Genes: 1624__SBML_DOT>SBML_DOT__peg_._1065, 1624__SBML_DOT>SBML_DOT__peg_._1063, 1624__SBML_DOT>SBML_DOT__peg_._573, 1624__SBML_DOT>SBML_DOT__peg_._585